menaquinol-7 biosynthesis in an organism or community that the file does not name
Subsystem of ecoli_k12-draft (kshitijtandon/fisabio-gapseq-workshop), a genome-scale metabolic model of an organism or community that the file does not name. It holds 5 reactions and 2 genes.

1. rxn04674, EC 2.1.1.163
   S-Adenosyl-L-methionine + Demethylphylloquinone → H+ + S-Adenosyl-homocysteine + Vitamin K1  (cytosol)
   Genes: YP_026269.1

2. 1,4-dihydroxy-2-naphthoate octaprenyltransferase, EC 2.5.1.74
   1-4-Dihydroxy-2-naphthoate + Farnesylfarnesylgeraniol → PPi + CO2 + 2-Demethylmenaquinol 8  (cytosol)
   Genes: NP_418365.1

3. S-adenosylmethione:2-demthylmenaquinole methyltransferase (menaquinone 8), EC 2.1.1.163
   S-Adenosyl-L-methionine + 2-Demethylmenaquinol 8 → H+ + S-Adenosyl-homocysteine + Menaquinol 8  (cytosol)
   Genes: YP_026269.1

4. 1-4-dihydroxy-2-naphthoate-hexaprenyltransferase, EC 2.5.1.74
   1-4-Dihydroxy-2-naphthoate + all-trans-Hexaprenyl diphosphate → PPi + CO2 + 2-[(2E,6E,10E,14E,18E)-3,7,11,15,19,23-hexamethyltetracosa-2,6,10,14,18,22-hexaen-1-yl]naphthalene-1,4-diol  (cytosol)
   Genes: NP_418365.1

5. RXN-9220, EC 2.1.1.163
   S-Adenosyl-L-methionine + 2-[(2E,6E,10E,14E,18E)-3,7,11,15,19,23-hexamethyltetracosa-2,6,10,14,18,22-hexaen-1-yl]naphthalene-1,4-diol → H+ + S-Adenosyl-homocysteine + Menaquinol6  (cytosol)
   Genes: YP_026269.1